Others in Salmonella enterica subsp enterica serovar Enteritidis str CDC 2010K 1543
Subsystem of AGORA2 Salmonella enterica subsp enterica serovar Enteritidis str CDC 2010K 1543, a genome-scale metabolic model of Salmonella enterica subsp enterica serovar Enteritidis str CDC 2010K 1543, version 2.01. It holds 5 reactions and 6 genes.

- L-Carnitinyl-CoA <=> crotonobetainyl-CoA + Water in the cytosol. Carnityl-CoA dehydratse (EC 4.2.1.149), encoded by SEEE1543_RS39310.
- 2,3-Dihydroxybenzoate + ATP + proton => (2,3-Dihydroxybenzoyl)adenylate + Diphosphate in the cytosol. 2,3-dihydroxybenzoate adenylate synthase (EC 2.7.7.58), encoded by SEEE1543_RS29840.
- Nicotinamide adenine dinucleotide phosphate + Protein dithiol <=> proton + Nicotinamide adenine dinucleotide phosphate - reduced + Protein disulfide in the cytosol. NADPH protein-disulfide oxidoreductase, encoded by SEEE1543_RS41480.
- Ubiquinone-8 + Tricarballylate => cis-Aconitate + Ubiquinol-8 in the cytosol. Tricarballylate oxidase, encoded by SEEE1543_RS38985 and SEEE1543_RS38990.
- Water + Peptide-L-methionine + Oxidized thioredoxin <=> Peptide-L-methionine (R)-S-oxide + Reduced thioredoxin in the cytosol. Peptide-methionine thioredoxin-disulfide S-oxidoreductase, encoded by SEEE1543_RS33620.

Genes: SEEE1543_RS39310, SEEE1543_RS29840, SEEE1543_RS41480, SEEE1543_RS38985, SEEE1543_RS38990, SEEE1543_RS33620